Cardiolipin Biosynthesis CL(10:0/a-13:0/i-13:0/16:0) (SMP0179423)

Organism: Homo sapiens
Category: Metabolite Pathway / Metabolic

Description
Cardiolipin (CL) is an important component of the inner mitochondrial membrane where it constitutes about 20% of the total lipid composition. It is essential for the optimal function of numerous enzymes that are involved in mitochondrial energy metabolism (Wikipedia). Cardiolipin biosynthesis occurs mainly in the mitochondria, but there also exists an alternative synthesis route for CDP-diacylglycerol that takes place in the endoplasmic reticulum. This second route may supplement this pathway. All membrane-localized enzymes are coloured dark green in the image. First, dihydroxyacetone phosphate (or glycerone phosphate) from glycolysis is used by the cytosolic enzyme glycerol-3-phosphate dehydrogenase [NAD(+)] to synthesize sn-glycerol 3-phosphate. Second, the mitochondrial outer membrane enzyme glycerol-3-phosphate acyltransferase esterifies an acyl-group to the sn-1 position of sn-glycerol 3-phosphate to form 1-acyl-sn-glycerol 3-phosphate (lysophosphatidic acid or LPA). Third, the enzyme 1-acyl-sn-glycerol-3-phosphate acyltransferase converts LPA into phosphatidic acid (PA or 1,2-diacyl-sn-glycerol 3-phosphate) by esterifying an acyl-group to the sn-2 position of the glycerol backbone. PA is then transferred to the inner mitochondrial membrane to continue cardiolipin synthesis. Fourth, magnesium-dependent phosphatidate cytidylyltransferase catalyzes the conversion of PA into CDP-diacylglycerol. Fifth, CDP-diacylglycerol--glycerol-3-phosphate 3-phosphatidyltransferase synthesizes phosphatidylglycerophosphate (PGP). Sixth, phosphatidylglycerophosphatase and protein-tyrosine phosphatase dephosphorylates PGP to form phosphatidylglycerol (PG). Last, cardiolipin synthase catalyzes the synthesis of cardiolipin by transferring a phosphatidyl group from a second CDP-diacylglycerol to PG. It requires a divalent metal cation cofactor.

Reactions among these elements
1. Dihydroxyacetone phosphate + NADH => Glycerol 3-phosphate + NAD; catalyst: Glycerol-3-phosphate dehydrogenase [NAD(+)], cytoplasmic (GPD1)
2. Decanoyl-CoA + Glycerol 3-phosphate => Coenzyme A + LysoPA(10:0/0:0); catalyst: Glycerol-3-phosphate acyltransferase (GPAM), glycerol-3-phosphate acyltransferase
3. LysoPA(10:0/0:0) + Anteisotridecanoyl-CoA => Coenzyme A + PA(10:0/a-13:0); catalyst: 1-Acyl-sn-glycerol-3-phosphate acyltransferase epsilon

Proteins
Glycerol-3-phosphate dehydrogenase [NAD(+)], cytoplasmic (GPD1, P21695); 1-Acyl-sn-glycerol-3-phosphate acyltransferase epsilon (AGPAT5, Q9NUQ2); Phosphatidate cytidylyltransferase 2 (CDS2, O95674); CDP-diacylglycerol--glycerol-3-phosphate 3-phosphatidyltransferase, mitochondrial (PGS1, Q32NB8); Phosphatidylglycerophosphatase and protein-tyrosine phosphatase 1 (PTPMT1, Q8WUK0); Cardiolipin synthase (CRLS1, Q9UJA2)

Metabolites
Anteisotridecanoyl-CoA; Cytidine monophosphate; Cytidine triphosphate; Decanoyl-CoA; Dihydroxyacetone phosphate; Glycerol 3-phosphate; LysoPA(10:0/0:0); NAD; NADH; PA(10:0/a-13:0); PG(16:0/16:0)

References
PMID 16678169, PMID 21173190, PMID 22409430, PMID 16460752, PMID 24549054, PMID 7772607, PMID 14702039, PMID 17974005